AGORA2 Escherichia coli KTE192: Benzoate degradation
Organism: Escherichia coli KTE192
3 reactions and 2 genes.

1. 3-oxoadipyl-CoA thiolase (3OXCOAT), EC 2.3.1.174
   CoA + 3-Oxoadipyl-CoA → Acetyl-CoA + Succinyl-CoA  (cytosol)

2. 1,2-dihydrodihydroxybenzoate dehydrogenase (BZDIOLDH), EC 1.3.1.25
   cis-1,2-dihydroxycyclohexa-3,5-diene-1-carboxylate + NAD+ → Catechol + CO2 + H+ + NADH  (cytosol)
   Genes: WP_000347673.1

3. benzoylformate carboxy-lyase (BZLFCL)
   Benzoylformate + H+ ⇌ Benzaldehyde + CO2  (cytosol)
   Genes: A13U_RS0122855

Genes: WP_000347673.1, A13U_RS0122855